panAtopobium_vaginae (korem-lab/pymgpipe): Drug metabolism
Organism: an organism or community that the file does not name
4 reactions.

reaction | equation | compartment | EC | gene rule | PMID
Chloramphenicol Microbiota nitroreduction | Chloramphenicol + H+ + NADPH <=> H2O + NADP+ + Nitrosochloramphenicol | cytosol | - | - | -
Clonazepam Microbiota nitroreduction | Clonazepam + 3 H+ + 3 NADPH <=> 7-Aminoclonazepam + 2 H2O + 3 NADP+ | cytosol | - | - | -
B-Galactosidase (Lactulose), Extracellular | H2O + Lactulose => D-Fructose + D-Galactose | extracellular space | - | - | -
Nitrazepam Microbiota nitroreduction | 3 H+ + 3 NADPH + Nitrazepam, Benzalin, Neozepam <=> 7-Amino Nitrozepam + 2 H2O + 3 NADP+ | cytosol | - | - | -